A KEGG organism pathway
Organism: Acidovorax sp. KKS102 (Prokaryotes > Bacteria > Betaproteobacteria > Acidovorax)
Derived from the reference map by orthology, which does not show that the pathway is active here.

## Reactions
  p-Tolualdehyde => Toluate. p-Tolualdehyde + NADP+ + H2O <=> Toluate + NADPH + H+ (R05289, EC 1.2.1.28). Catalysed by benzaldehyde dehydrogenase (NAD): C380_23545, C380_17395.
  2-Methylbenzaldehyde => o-Toluate. 2-Methylbenzaldehyde + NADP+ + H2O <=> o-Toluate + NADPH + H+ (R05663, EC 1.2.1.28). Catalysed by benzaldehyde dehydrogenase (NAD): C380_23545, C380_17395.
  3-Methylbenzaldehyde => m-Methylbenzoate. 3-Methylbenzaldehyde + NADP+ + H2O <=> m-Methylbenzoate + NADPH + H+ (R05664, EC 1.2.1.28). Catalysed by benzaldehyde dehydrogenase (NAD): C380_23545, C380_17395.
  2-Hydroxy-2,4-pentadienoate => 4-Hydroxy-2-oxopentanoate. 2-Hydroxy-2,4-pentadienoate + H2O <=> 4-Hydroxy-2-oxopentanoate (R02601, EC 4.2.1.80). Catalysed by 2-keto-4-pentenoate hydratase: C380_21735, C380_10660, bphE (C380_15905).
  4-Hydroxy-2-oxopentanoate => Pyruvate + Acetaldehyde. Acetaldehyde + Pyruvate <=> 4-Hydroxy-2-oxopentanoate (R00750, EC 4.1.3.39). Catalysed by 4-hydroxy 2-oxovalerate aldolase: bphF (C380_15915).
  Acetaldehyde <=> Acetyl-CoA. Acetaldehyde + CoA + NAD+ <=> Acetyl-CoA + NADH + H+ (R00228, EC 1.2.1.10). Catalysed by acetaldehyde dehydrogenase: bphG (C380_15910).
  2-Hydroxy-5-methyl-cis,cis-muconate <=> 2-Oxo-5-methyl-cis-muconate (R05389, EC 5.3.2.6). Catalysed by 4-oxalocrotonate tautomerase: C380_06450, C380_22355.

This pathway is Xylene degradation - Acidovorax sp. KKS102.
KEGG pathway ack00622
Class: Metabolism > Xenobiotics biodegradation and metabolism
